Pathway: Sulfur cycle - Duncaniella sp. C9
KEGG pathway duq01320
Organism: Duncaniella sp. C9 (Prokaryotes > Bacteria > Bacteroidota > Duncaniella)
Genes are placed on KEGG's reference pathway by orthology. The organism may not use every step.
Only part of this genome's gene assignments is listed here.
Class: Pathway map

Sulfur is one of the six most common chemical elements CHNOPS that constitute living organisms. This map shows a biogeochemical cycle of sulfur compounds and how different microorganisms are responsible for chemical transformations under different environments including atmospheric, hydrospheric and lithospheric environments. Details of chemical reactions and responsible enzymes are shown in map00920 for Sulfur metabolism. Here chemical transformations are represented by KEGG modules, including sulfur reduction from elemental sulfur to hydrogen sulfide by sulfur-reducing bacteria and archaea, sulfide oxidation from hydrogen sulfide to elemental sulfur by sulfur-oxidizing phototrophs, sulfur oxidataion from thiosulfate to sulfate by sulfur-oxidizing chemotrophs, dissimilatory sulfate reduction by sulfate-reducing bacteria and archaea, and assimilatory sulfate reduction by both prokaryotes and eukaryotes excluding animals.

## Reactions
Hydrogen sulfide => L-Cysteine. O-Acetyl-L-serine + Hydrogen sulfide <=> L-Cysteine + Acetate (R00897, EC 2.5.1.47). Catalysed by cysteine synthase: cysK (E7745_06625).

## Modules complete in this genome
Cysteine biosynthesis, serine => cysteine (M00021)
